Tyrosine metabolism in Acinetobacter baumannii ABNIH22
Subsystem of AGORA2 Acinetobacter baumannii ABNIH22, a genome-scale metabolic model of Acinetobacter baumannii ABNIH22, version 2.01. It holds 9 reactions and 15 genes.

- 5-Carboxymethyl-2-hydroxymuconate <-> 5-Carboxy-2-oxohept-3-enedioate in the cytosol. 5 carboxymethyl 2 hydroxymuconate delta isomerase (EC 5.3.3.10), encoded by ABNIH22_RS27670.
- L-Arogenate + NAD+ <-> CO2 + NADH + L-tyrosine in the cytosol. Arogenate dehydrogenase (NAD+) (EC 1.3.1.43), encoded by 1094486.3.1183_23_6.peg.
- 2-Oxoglutarate + L-tyrosine <-> 3-(4-hydroxyphenyl)pyruvate + L-glutamate in the cytosol. Tyrosine Transaminase (EC 2.6.1.1, 2.6.1.5, 2.6.1.57, 2.6.1.9), encoded by 1094486.3.1163_21.peg or 1094486.3.1867_21.peg or 1094486.3.1868_21.peg or 1094486.3.1883_21.peg or 1094486.3.2330_21.peg or 1094486.3.3297_16.peg or 1094486.3.3487_20.peg or 1094486.3.3623_21.peg or 1094486.3.491_21.peg or 1094486.3.556_21.peg.
- 3-(4-hydroxyphenyl)pyruvate + O2 -> CO2 + homogentisate in the cytosol. 4-Hydroxyphenylpyruvate:Oxygen Oxidoreductase (EC 1.13.11.27), encoded by ABNIH22_RS22955.
- 3-(4-hydroxyphenyl)pyruvate + CoA + Oxidized ferredoxin + H+ <-> CO2 + Reduced ferredoxin + 4-Hydroxyphenylacetyl-CoA in the cytosol. indolepyruvate ferredoxin oxidoreductase (hydroxyphenylpyvurate) (EC 1.2.7.8), no gene assigned.
- 4-hydroxyphenylacetate + ATP + CoA <-> AMP + 4-Hydroxyphenylacetyl-CoA + Diphosphate in the cytosol. phenylacetate-CoA ligase (hydroxyphenylacetate) (EC 6.2.1.-), no gene assigned.
- NAD+ + Prephenate -> 3-(4-hydroxyphenyl)pyruvate + CO2 + NADH in the cytosol. prephenate dehydrogenase (EC 1.3.1.12), encoded by 1094486.3.1183_23_6.peg.
- NADP+ + Prephenate -> 3-(4-hydroxyphenyl)pyruvate + CO2 + NADPH in the cytosol. PrephenateNADP+ oxidoreductase(decarboxylating) (EC 1.3.1.13), encoded by ABNIH22_RS26310.
- H2O + O2 + Tyramine -> (4-hydroxyphenyl)acetaldehyde + Hydrogen peroxide + Ammonium in the cytosol. Tyramine:Oxygen Oxidoreductase (Deaminating) (Flavin-Containing) (Cytosol) (EC 1.4.3.21, 1.4.3.4, 1.4.9.2, 1.4.99.4), encoded by ABNIH22_RS25165.

Genes: ABNIH22_RS22955, ABNIH22_RS27670, 1094486.3.1183_23_6.peg, ABNIH22_RS26310, ABNIH22_RS25165, 1094486.3.1163_21.peg, 1094486.3.1867_21.peg, 1094486.3.1868_21.peg, 1094486.3.1883_21.peg, 1094486.3.2330_21.peg, 1094486.3.3297_16.peg, 1094486.3.3487_20.peg, 1094486.3.3623_21.peg, 1094486.3.491_21.peg, 1094486.3.556_21.peg